Lreu_LR6 (Lactobacillus_reuteri_MM41A_GEM): Valine, leucine and isoleucine degradation
Organism: Limosilactobacillus reuteri
3 reactions and 4 genes.
The model file names no subsystems; reactions are grouped by the subsystem or pathway that their identifiers have in BiGG, VMH, KEGG or MetaCyc, so a group may be only a fragment of its pathway.

reaction | equation | compartment | EC | gene rule | PMID
2-oxoisovalerate dehydrogenase (acylating; 4-methyl-2-oxopentaoate) | 4-Methyl-2-oxopentanoate + Coenzyme A + Nicotinamide adenine dinucleotide => CO2 + Isovaleryl-CoA + Nicotinamide adenine dinucleotide - reduced | cytosol | 1.2.1.-, 1.2.1.25 | DKZ32_02620 and DKZ32_02625 and DKZ32_02630 and DKZ32_02615 | - Closed in the default model.
2-oxoisovalerate dehydrogenase (acylating; 3-methyl-2-oxobutanoate) | 3-Methyl-2-oxobutanoate + Coenzyme A + Nicotinamide adenine dinucleotide => CO2 + Isobutyryl-CoA + Nicotinamide adenine dinucleotide - reduced | cytosol | 1.2.1.25 | DKZ32_02620 and DKZ32_02625 and DKZ32_02630 and DKZ32_02615 | - Closed in the default model.
2-oxoisovalerate dehydrogenase (acylating; 3-methyl-2-oxopentanoate) | (S)-3-Methyl-2-oxopentanoate + Coenzyme A + Nicotinamide adenine dinucleotide => 2-Methylbutanoyl-CoA + CO2 + Nicotinamide adenine dinucleotide - reduced | cytosol | 1.2.1.-, 1.2.1.25 | DKZ32_02620 and DKZ32_02625 and DKZ32_02630 and DKZ32_02615 | - Closed in the default model.